Fatty acid activation (endoplasmic reticular) in Homo sapiens
Subsystem of blankName (saracardoso/Metabolic_Models), a genome-scale metabolic model of Homo sapiens. It holds 55 reactions and 11 genes.

- AMP + lauroyl-CoA + PPi -> ATP + CoA + lauric acid in the endoplasmic reticulum. MAR02942 (EC 6.2.1.3), encoded by ACSL4 or ACSBG1 or ACSL3 or ACSBG2 or SLC27A2 or ACSL1 or ACSL6 or ACSL5 or MEIKIN. Closed in the default model.
- AMP + PPi + tridecanoyl-CoA -> ATP + CoA + tridecylic acid in the endoplasmic reticulum. MAR02943 (EC 6.2.1.3), encoded by ACSL4 or ACSBG1 or ACSL3 or ACSBG2 or SLC27A2 or ACSL1 or ACSL6 or ACSL5 or MEIKIN. Closed in the default model.
- AMP + myristoyl-CoA + PPi -> ATP + CoA + myristic acid in the endoplasmic reticulum. MAR02944 (EC 6.2.1.3), encoded by ACSL4 or ACSBG1 or ACSL3 or ACSBG2 or SLC27A2 or ACSL1 or ACSL6 or ACSL5 or MEIKIN. Closed in the default model.
- 5-tetradecenoyl-CoA + AMP + PPi -> ATP + CoA + physeteric acid in the endoplasmic reticulum. MAR02945 (EC 6.2.1.3), encoded by ACSL4 or ACSBG1 or ACSL3 or ACSBG2 or SLC27A2 or ACSL1 or ACSL6 or ACSL5 or MEIKIN. Closed in the default model.
- (9E)-tetradecenoic acid + ATP + CoA -> (9E)-tetradecenoyl-CoA + AMP + PPi in the endoplasmic reticulum. MAR02946 (EC 6.2.1.3), encoded by ACSL4 or ACSBG1 or ACSL3 or ACSBG2 or SLC27A2 or ACSL1 or ACSL6 or ACSL5 or MEIKIN. Closed in the default model.
- (7Z)-tetradecenoic acid + ATP + CoA -> (7Z)-tetradecenoyl-CoA + AMP + PPi in the endoplasmic reticulum. MAR02947 (EC 6.2.1.3), encoded by ACSL4 or ACSBG1 or ACSL3 or ACSBG2 or SLC27A2 or ACSL1 or ACSL6 or ACSL5 or MEIKIN. Closed in the default model.
- AMP + pentadecanoyl-CoA + PPi -> ATP + CoA + pentadecylic acid in the endoplasmic reticulum. MAR02948 (EC 6.2.1.3), encoded by ACSL4 or ACSBG1 or ACSL3 or ACSBG2 or SLC27A2 or ACSL1 or ACSL6 or ACSL5 or MEIKIN. Closed in the default model.
- AMP + palmitoyl-CoA + PPi -> ATP + CoA + palmitate in the endoplasmic reticulum. MAR02949 (EC 6.2.1.3), encoded by ACSL4 or ACSBG1 or ACSL3 or ACSBG2 or SLC27A2 or ACSL1 or ACSL6 or ACSL5 or MEIKIN. PMID 8584017, 10548543, 17379924, 17681178, 10548543. Closed in the default model.
- 7-hexadecenoyl-CoA + AMP + PPi -> 7-palmitoleic acid + ATP + CoA in the endoplasmic reticulum. MAR02951 (EC 6.2.1.3), encoded by ACSL4 or ACSBG1 or ACSL3 or ACSBG2 or SLC27A2 or ACSL1 or ACSL6 or ACSL5 or MEIKIN. Closed in the default model.
- AMP + palmitoleoyl-CoA + PPi <-> ATP + CoA + palmitolate in the endoplasmic reticulum. MAR02952 (EC 6.2.1.3), encoded by ACSL4 or ACSBG1 or ACSL3 or ACSBG2 or SLC27A2 or ACSL1 or ACSL6 or ACSL5 or MEIKIN. PMID 8584017, 9784915, 10479480.
- AMP + heptadecanoyl-CoA + PPi -> ATP + CoA + margaric acid in the endoplasmic reticulum. MAR02954 (EC 6.2.1.3), encoded by ACSL4 or ACSBG1 or ACSL3 or ACSBG2 or SLC27A2 or ACSL1 or ACSL6 or ACSL5 or MEIKIN. Closed in the default model.
- (10Z)-heptadecenoic acid + ATP + CoA -> (10Z)-heptadecenoyl-CoA + AMP + PPi in the endoplasmic reticulum. MAR02955 (EC 6.2.1.3), encoded by ACSL4 or ACSBG1 or ACSL3 or ACSBG2 or SLC27A2 or ACSL1 or ACSL6 or ACSL5 or MEIKIN. Closed in the default model.
- 9-heptadecenoyl-CoA + AMP + PPi -> 9-heptadecylenic acid + ATP + CoA in the endoplasmic reticulum. MAR02956 (EC 6.2.1.3), encoded by ACSL4 or ACSBG1 or ACSL3 or ACSBG2 or SLC27A2 or ACSL1 or ACSL6 or ACSL5 or MEIKIN. Closed in the default model.
- AMP + PPi + stearoyl-CoA -> ATP + CoA + stearate in the endoplasmic reticulum. MAR02957 (EC 6.2.1.3), encoded by ACSL4 or ACSBG1 or ACOT2 or ACSL3 or ACSBG2 or SLC27A2 or ACSL1 or ACSL6 or ACOT4 or ACSL5 or MEIKIN. PMID 8584017. Closed in the default model.
- ATP + CoA + oleate -> AMP + oleoyl-CoA + PPi in the endoplasmic reticulum. MAR02959 (EC 6.2.1.3), encoded by ACSL4 or ACSBG1 or ACSL3 or ACSBG2 or SLC27A2 or ACSL1 or ACSL6 or ACSL5 or MEIKIN. PMID 8584017. Closed in the default model.
- (9E)-octadecenoyl-CoA + AMP + PPi -> ATP + CoA + elaidate in the endoplasmic reticulum. MAR02961 (EC 6.2.1.3), encoded by ACSL4 or ACSBG1 or ACSL3 or ACSBG2 or SLC27A2 or ACSL1 or ACSL6 or ACSL5 or MEIKIN. Closed in the default model.
- (13Z)-octadecenoic acid + ATP + CoA -> (13Z)-octadecenoyl-CoA + AMP + PPi in the endoplasmic reticulum. MAR02962 (EC 6.2.1.3), encoded by ACSL4 or ACSBG1 or ACSL3 or ACSBG2 or SLC27A2 or ACSL1 or ACSL6 or ACSL5 or MEIKIN. Closed in the default model.
- AMP + cis-vaccenoyl-CoA + PPi -> ATP + cis-vaccenic acid + CoA in the endoplasmic reticulum. MAR02963 (EC 6.2.1.3), encoded by ACSL4 or ACSBG1 or ACSL3 or ACSBG2 or SLC27A2 or ACSL1 or ACSL6 or ACSL5 or MEIKIN. Closed in the default model.
- (6Z,9Z)-octadecadienoic acid + ATP + CoA -> (6Z,9Z)-octadecadienoyl-CoA + AMP + PPi in the endoplasmic reticulum. MAR02964 (EC 6.2.1.3), encoded by ACSL4 or ACSBG1 or ACSL3 or ACSBG2 or SLC27A2 or ACSL1 or ACSL6 or ACSL5 or MEIKIN. Closed in the default model.
- AMP + nonadecanoyl-CoA + PPi -> ATP + CoA + nonadecylic acid in the endoplasmic reticulum. MAR02965 (EC 6.2.1.3), encoded by ACSL4 or ACSBG1 or ACSL3 or ACSBG2 or SLC27A2 or ACSL1 or ACSL6 or ACSL5 or MEIKIN. Closed in the default model.
- AMP + eicosanoyl-CoA + PPi -> ATP + CoA + eicosanoate in the endoplasmic reticulum. MAR02966 (EC 6.2.1.3), encoded by ACSL4 or ACSBG1 or ACSL3 or ACSBG2 or SLC27A2 or ACSL1 or ACSL6 or ACSL5 or MEIKIN. Closed in the default model.
- (11Z)-eicosenoyl-CoA + AMP + PPi -> ATP + cis-gondoic acid + CoA in the endoplasmic reticulum. MAR02967 (EC 6.2.1.3), encoded by ACSL4 or ACSBG1 or ACSL3 or ACSBG2 or SLC27A2 or ACSL1 or ACSL6 or ACSL5 or MEIKIN. Closed in the default model.
- (13Z)-eicosenoic acid + ATP + CoA -> (13Z)-eicosenoyl-CoA + AMP + PPi in the endoplasmic reticulum. MAR02968 (EC 6.2.1.3), encoded by ACSL4 or ACSBG1 or ACSL3 or ACSBG2 or SLC27A2 or ACSL1 or ACSL6 or ACSL5 or MEIKIN. Closed in the default model.
- 9-eicosenoic acid + ATP + CoA -> 9-eicosenoyl-CoA + AMP + PPi in the endoplasmic reticulum. MAR02969 (EC 6.2.1.3), encoded by ACSL4 or ACSBG1 or ACSL3 or ACSBG2 or SLC27A2 or ACSL1 or ACSL6 or ACSL5 or MEIKIN. Closed in the default model.
- (8Z,11Z)-eicosadienoyl-CoA + AMP + PPi -> 8,11-eicosadienoic acid + ATP + CoA in the endoplasmic reticulum. MAR02970 (EC 6.2.1.3), encoded by ACSL4 or ACSBG1 or ACSL3 or ACSBG2 or SLC27A2 or ACSL1 or ACSL6 or ACSL5 or MEIKIN. Closed in the default model.
- (5Z,8Z,11Z)-eicosatrienoyl-CoA + AMP + PPi -> ATP + CoA + mead acid in the endoplasmic reticulum. MAR02971 (EC 6.2.1.3), encoded by ACSL4 or ACSBG1 or ACSL3 or ACSBG2 or SLC27A2 or ACSL1 or ACSL6 or ACSL5 or MEIKIN. Closed in the default model.
- AMP + heneicosanoyl-CoA + PPi -> ATP + CoA + henicosanoic acid in the endoplasmic reticulum. MAR02972 (EC 6.2.1.3), encoded by ACSL4 or ACSBG1 or ACSL3 or ACSBG2 or SLC27A2 or ACSL1 or ACSL6 or ACSL5 or MEIKIN. Closed in the default model.
- AMP + docosanoyl-CoA + PPi -> ATP + behenic acid + CoA in the endoplasmic reticulum. MAR02973 (EC 6.2.1.3), encoded by ACSL4 or ACSBG1 or ACSL3 or ACSBG2 or SLC27A2 or ACSL1 or ACSL6 or ACSL5 or MEIKIN. Closed in the default model.
- (13Z)-docosenoyl-CoA + AMP + PPi -> ATP + cis-erucic acid + CoA in the endoplasmic reticulum. MAR02974 (EC 6.2.1.3), encoded by ACSL4 or ACSBG1 or ACSL3 or ACSBG2 or SLC27A2 or ACSL1 or ACSL6 or ACSL5 or MEIKIN. Closed in the default model.
- (11Z)-docosenoyl-CoA + AMP + PPi -> ATP + cis-cetoleic acid + CoA in the endoplasmic reticulum. MAR02975 (EC 6.2.1.3), encoded by ACSL4 or ACSBG1 or ACSL3 or ACSBG2 or SLC27A2 or ACSL1 or ACSL6 or ACSL5 or MEIKIN. Closed in the default model.
- AMP + PPi + tricosanoyl-CoA -> ATP + CoA + tricosanoic acid in the endoplasmic reticulum. MAR02976 (EC 6.2.1.3), encoded by ACSL4 or ACSBG1 or ACSL3 or ACSBG2 or SLC27A2 or ACSL1 or ACSL6 or ACSL5 or MEIKIN. Closed in the default model.
- AMP + PPi + tetracosanoyl-CoA -> ATP + CoA + lignocerate in the endoplasmic reticulum. MAR02977 (EC 6.2.1.3), encoded by ACSL4 or ACSBG1 or ACSL3 or ACSBG2 or SLC27A2 or ACSL1 or ACSL6 or ACSL5 or MEIKIN. Closed in the default model.
- (15Z)-tetracosenoyl-CoA + AMP + PPi -> ATP + CoA + nervonic acid in the endoplasmic reticulum. MAR02978 (EC 6.2.1.3), encoded by ACSL4 or ACSBG1 or ACSL3 or ACSBG2 or SLC27A2 or ACSL1 or ACSL6 or ACSL5 or MEIKIN. Closed in the default model.
- AMP + hexacosanoyl-CoA + PPi -> ATP + cerotic acid + CoA in the endoplasmic reticulum. MAR02979 (EC 6.2.1.3), encoded by ACSL4 or ACSBG1 or ACSL3 or ACSBG2 or SLC27A2 or ACSL1 or ACSL6 or ACSL5 or MEIKIN. Closed in the default model.
- AMP + hexacosenoyl-CoA + PPi -> ATP + CoA + ximenic acid in the endoplasmic reticulum. MAR02980 (EC 6.2.1.3), encoded by ACSL4 or ACSBG1 or ACSL3 or ACSBG2 or SLC27A2 or ACSL1 or ACSL6 or ACSL5 or MEIKIN. Closed in the default model.
- AMP + linolenoyl-CoA + PPi -> ATP + CoA + linolenate in the endoplasmic reticulum. MAR02981 (EC 6.2.1.3), encoded by ACSL4 or ACSBG1 or ACSL3 or ACSBG2 or SLC27A2 or ACSL1 or ACSL6 or ACSL5 or MEIKIN. Closed in the default model.
- (6Z,9Z,12Z,15Z)-octadecatetraenoyl-CoA + AMP + PPi <-> ATP + CoA + stearidonic acid in the endoplasmic reticulum. MAR02982 (EC 6.2.1.3), encoded by ACSL4 or ACSBG1 or ACSL3 or ACSBG2 or SLC27A2 or ACSL1 or ACSL6 or ACSL5 or MEIKIN.
- (8Z,11Z,14Z,17Z)-eicosatetraenoyl-CoA + AMP + PPi -> ATP + CoA + omega-3-arachidonic acid in the endoplasmic reticulum. MAR02983 (EC 6.2.1.3), encoded by ACSL4 or ACSBG1 or ACSL3 or ACSBG2 or SLC27A2 or ACSL1 or ACSL6 or ACSL5 or MEIKIN. Closed in the default model.
- (5Z,8Z,11Z,14Z,17Z)-eicosapentaenoyl-CoA + AMP + PPi <-> ATP + CoA + EPA in the endoplasmic reticulum. MAR02984 (EC 6.2.1.3), encoded by ACSL4 or ACSBG1 or ACSL3 or ACSBG2 or SLC27A2 or ACSL1 or ACSL6 or ACSL5 or MEIKIN. PMID 10479480, 9784915, 10479480, 9784915.
- (7Z,10Z,13Z,16Z,19Z)-docosapentaenoyl-CoA + AMP + PPi -> ATP + CoA + DPA in the endoplasmic reticulum. MAR02985 (EC 6.2.1.3), encoded by ACSL4 or ACSBG1 or ACSL3 or ACSBG2 or SLC27A2 or ACSL1 or ACSL6 or ACSL5 or MEIKIN. Closed in the default model.
- (9Z,12Z,15Z,18Z,21Z)-TPA + ATP + CoA -> (9Z,12Z,15Z,18Z,21Z)-tetracosapentaenoyl-CoA + AMP + PPi in the endoplasmic reticulum. MAR02986 (EC 6.2.1.3), encoded by ACSL4 or ACSBG1 or ACSL3 or ACSBG2 or SLC27A2 or ACSL1 or ACSL6 or ACSL5 or MEIKIN. Closed in the default model.
- (6Z,9Z,12Z,15Z,18Z,21Z)-THA + ATP + CoA -> (6Z,9Z,12Z,15Z,18Z,21Z)-tetracosahexaenoyl-CoA + AMP + PPi in the endoplasmic reticulum. MAR02987 (EC 6.2.1.3), encoded by ACSL4 or ACSBG1 or ACSL3 or ACSBG2 or SLC27A2 or ACSL1 or ACSL6 or ACSL5 or MEIKIN. PMID 9784915, 9784915. Closed in the default model.
- (4Z,7Z,10Z,13Z,16Z,19Z)-docosahexaenoyl-CoA + AMP + PPi -> ATP + CoA + DHA in the endoplasmic reticulum. MAR02988 (EC 6.2.1.3), encoded by ACSL4 or ACSBG1 or ACSL3 or ACSBG2 or SLC27A2 or ACSL1 or ACSL6 or ACSL5 or MEIKIN. Closed in the default model.
- (11Z,14Z,17Z)-eicosatrienoic acid + ATP + CoA -> (11Z,14Z,17Z)-eicosatrienoyl-CoA + AMP + PPi in the endoplasmic reticulum. MAR02989 (EC 6.2.1.3), encoded by ACSL4 or ACSBG1 or ACSL3 or ACSBG2 or SLC27A2 or ACSL1 or ACSL6 or ACSL5 or MEIKIN. Closed in the default model.
- 13,16,19-docosatrienoic acid + ATP + CoA -> 13,16,19-docosatrienoyl-CoA + AMP + PPi in the endoplasmic reticulum. MAR02990 (EC 6.2.1.3), encoded by ACSL4 or ACSBG1 or ACSL3 or ACSBG2 or SLC27A2 or ACSL1 or ACSL6 or ACSL5 or MEIKIN. Closed in the default model.
- AMP + linoleoyl-CoA + PPi <-> ATP + CoA + linoleate in the endoplasmic reticulum. MAR02991 (EC 6.2.1.3), encoded by ACSL4 or ACSBG1 or ACSL3 or ACSBG2 or SLC27A2 or ACSL1 or ACSL6 or ACSL5 or MEIKIN. PMID 8584017.
- AMP + gamma-linolenoyl-CoA + PPi -> ATP + CoA + gamma-linolenate in the endoplasmic reticulum. MAR02992 (EC 6.2.1.3), encoded by ACSL4 or ACSBG1 or ACSL3 or ACSBG2 or SLC27A2 or ACSL1 or ACSL6 or ACSL5 or MEIKIN. PMID 8584017. Closed in the default model.
- AMP + dihomo-gamma-linolenoyl-CoA + PPi -> ATP + CoA + dihomo-gamma-linolenate in the endoplasmic reticulum. MAR02994 (EC 6.2.1.3), encoded by ACSL4 or ACSBG1 or ACSL3 or ACSBG2 or SLC27A2 or ACSL1 or ACSL6 or ACSL5 or MEIKIN. Closed in the default model.
- AMP + arachidonyl-CoA + PPi -> arachidonate + ATP + CoA in the endoplasmic reticulum. MAR02996 (EC 6.2.1.3), encoded by ACSL4 or ACSBG1 or ACSL3 or ACSBG2 or SLC27A2 or ACSL1 or ACSL6 or ACSL5 or MEIKIN. PMID 8584017, 12525535, 11889465. Closed in the default model.
- (7Z,10Z,13Z,16Z)-docosatetraenoyl-CoA + AMP + PPi -> adrenic acid + ATP + CoA in the endoplasmic reticulum. MAR02998 (EC 6.2.1.3), encoded by ACSL4 or ACSBG1 or ACSL3 or ACSBG2 or SLC27A2 or ACSL1 or ACSL6 or ACSL5 or MEIKIN. Closed in the default model.
- (9Z,12Z,15Z,18Z)-TTA + ATP + CoA -> (9Z,12Z,15Z,18Z)-tetracosatetraenoyl-CoA + AMP + PPi in the endoplasmic reticulum. MAR02999 (EC 6.2.1.3), encoded by ACSL4 or ACSBG1 or ACSL3 or ACSBG2 or SLC27A2 or ACSL1 or ACSL6 or ACSL5 or MEIKIN. Closed in the default model.
- (6Z,9Z,12Z,15Z,18Z)-TPA + ATP + CoA -> (6Z,9Z,12Z,15Z,18Z)-tetracosapentaenoyl-CoA + AMP + PPi in the endoplasmic reticulum. MAR03000 (EC 6.2.1.3), encoded by ACSL4 or ACSBG1 or ACSL3 or ACSBG2 or SLC27A2 or ACSL1 or ACSL6 or ACSL5 or MEIKIN. PMID 10479480, 9784915, 10479480, 9784915. Closed in the default model.
- (4Z,7Z,10Z,13Z,16Z)-DPA + ATP + CoA -> (4Z,7Z,10Z,13Z,16Z)-docosapentaenoyl-CoA + AMP + PPi in the endoplasmic reticulum. MAR03001 (EC 6.2.1.3), encoded by ACSL4 or ACSBG1 or ACSL3 or ACSBG2 or SLC27A2 or ACSL1 or ACSL6 or ACSL5 or MEIKIN. Closed in the default model.
- (11Z,14Z)-eicosadienoic acid + ATP + CoA -> (11Z,14Z)-eicosadienoyl-CoA + AMP + PPi in the endoplasmic reticulum. MAR03002 (EC 6.2.1.3), encoded by ACSL4 or ACSBG1 or ACSL3 or ACSBG2 or SLC27A2 or ACSL1 or ACSL6 or ACSL5 or MEIKIN. Closed in the default model.
- (13Z,16Z)-docosadienoic acid + ATP + CoA -> (13Z,16Z)-docosadienoyl-CoA + AMP + PPi in the endoplasmic reticulum. MAR03003 (EC 6.2.1.3), encoded by ACSL4 or ACSBG1 or ACSL3 or ACSBG2 or SLC27A2 or ACSL1 or ACSL6 or ACSL5 or MEIKIN. Closed in the default model.

Genes: ACSL4, ACSBG1, ACSL3, ACSBG2, SLC27A2, ACSL1, ACSL6, ACSL5, MEIKIN, ACOT2, ACOT4